Cholesterol metabolism in Escherichia coli p0305293 5
Subsystem of AGORA2 Escherichia coli p0305293 5, a genome-scale metabolic model of Escherichia coli p0305293 5, version 2.01. It holds 4 reactions and 3 genes.

reaction | equation | compartment | EC | gene rule | PMID
Dimethylallyltranstransferase | Dimethylallyl diphosphate + Isopentenyl diphosphate => Geranyl diphosphate + Diphosphate | cytosol | 2.5.1.1 | ECP03052935_RS20010 and unknown gene and ECP03052935_RS04415 and unknown gene | -
Geranyltranstransferase | Geranyl diphosphate + Isopentenyl diphosphate => Farnesyl diphosphate + Diphosphate | cytosol | 2.5.1.10 | ECP03052935_RS20010 and unknown gene and ECP03052935_RS04415 and unknown gene | -
Farnesyltranstransferase | Farnesyl diphosphate + Isopentenyl diphosphate => 2-trans,6-trans,10-trans-geranylgeranyl diphosphate(3-) + Diphosphate | cytosol | 2.5.1.29 | ECP03052935_RS20010 | -
Farnesyltranstransferase (Trans, Trans, Cis-Geranylgeranyl Diphosphate-Generating) | Farnesyl diphosphate + Isopentenyl diphosphate => Diphosphate + trans,trans,cis-Geranylgeranyl diphosphate | cytosol | 2.5.1.- | ECP03052935_RS03170 | -

Genes: ECP03052935_RS20010, ECP03052935_RS04415, ECP03052935_RS03170